AGORA2 Escherichia coli 99 1775: Glycerophospholipid metabolism (part 1 of 2)
Organism: Escherichia coli 99 1775
205 reactions and 77 genes.

1. 2-Acyl-1-(1-alkenyl)-sn-glycero-3-phosphate hydrolase (AAGPH)
   2-Acyl-1-(1-Alkenyl)-Sn-Glycero-3-Phosphate + H2O <=> 1-Alkenyl-2-acylglycerol + 2 H+ + phosphate  (cytosol)
   Genes: WP_001302045.1

2. CDPcholine:1-alkenyl-2-acylglycerol cholinephosphotransferase (AAGCPT)
   1-Alkenyl-2-acylglycerol + CDPcholine <=> Choline plasmalogen + CMP + H+  (cytosol)
   Genes: WP_001295633.1

3. Acetyl-CoA:1-alkyl-sn-glycero-3-phosphate 2-O-acetyltransferase (AGPAT)
   1-alkyl-sn-glycerol 3-phosphate(1-) + Acetyl-CoA + H+ <=> 2-Acetyl-1-alkyl-sn-glycero-3-phosphate + CoA  (cytosol)
   Genes: BB93_RS14045 or WP_000989419.1

4. 14-methyl-hexa-decanoyl-ACP[acyl-carrier-protein] transferase (AIHPDCOATA), EC 2.3.1.180
   14-methyl-hexa-decanoyl-ACP + CoA <=> acyl carrier protein + fa12coa,Anteiso-C17:0 CoA Anteisoheptadecanoyl-CoA  (cytosol)
   Genes: BB93_RS18030 or BB93_RS17255 or BB93_RS27325
   MetaNetX MNXR53361

5. 2-methylbutanoyl-CoA[acyl-carrier-protein] transferase (2MBCOATA), EC 2.3.1.180
   2-methylbutanoyl-CoA(4-) + acyl carrier protein <=> 2-methylbutanoyl-ACP,2-methylbutyryl-ACP + CoA  (cytosol)
   Genes: BB93_RS27325 or BB93_RS17255 or BB93_RS18030
   MetaNetX MNXR53357

6. 12-methyl-tetra-decanoyl-ACP[acyl-carrier-protein] transferase (AIPDCOATA), EC 2.3.1.180
   12-methyl-tetra-decanoyl-ACP + CoA <=> acyl carrier protein + fa4coa,Anteiso-C15:0 CoA Anteisopentadecanoyl-CoA  (cytosol)
   Genes: BB93_RS27325 or BB93_RS17255 or BB93_RS18030
   MetaNetX MNXR53360

7. 2-methylpropionyl-CoA[acyl-carrier-protein] transferase (IBCOATA), EC 2.3.1.180
   acyl carrier protein + isobutyryl-CoA(4-) <=> 2-methylpropionyl-ACP,isobutyryl-ACP + CoA  (cytosol)
   Genes: BB93_RS17255 or BB93_RS27325 or BB93_RS18030
   MetaNetX MNXR53359

8. 14-methyl-pentadecanoyl-ACP[acyl-carrier-protein] transferase (IHDCOATA), EC 2.3.1.180
   14-methyl-pentadecanoyl-ACP + CoA <=> acyl carrier protein + fa6coa,Iso-C16:0 CoA Isohexadecanoyl-CoA  (cytosol)
   Genes: BB93_RS18030 or BB93_RS17255 or BB93_RS27325
   MetaNetX MNXR53365

9. 15-methyl-hexa-decanoyl-ACP[acyl-carrier-protein] transferase (IHPDCOATA), EC 2.3.1.180
   15-methyl-hexa-decanoyl-ACP + CoA <=> acyl carrier protein + fa11coa, Iso-C17:0 CoA Isoheptadecanoyl-CoA  (cytosol)
   Genes: BB93_RS17255 or BB93_RS27325 or BB93_RS18030
   MetaNetX MNXR53363

10. 13-methyl-tetra-decanoyl-ACP[acyl-carrier-protein] transferase (IPDCOATA), EC 2.3.1.180
   13-methyl-tetra-decanoyl-ACP + CoA <=> acyl carrier protein + fa3coa,Iso-C15:0 CoA Isopentadecanoyl-CoA  (cytosol)
   Genes: BB93_RS17255 or BB93_RS27325 or BB93_RS18030
   MetaNetX MNXR53362

11. 12-methyl-tridecanoyl-ACP[acyl-carrier-protein] transferase (ITDCOATA), EC 2.3.1.180
   12-methyl-tridecanoyl-ACP + CoA <=> acyl carrier protein + fa1coa,Iso-C14:0 CoA Isotetradecanoyl-CoA  (cytosol)
   Genes: BB93_RS27325 or BB93_RS17255 or BB93_RS18030
   MetaNetX MNXR53364

12. 3-methylbutanoyl-CoA[acyl-carrier-protein] transferase (IVCOATA), EC 2.3.1.180
   acyl carrier protein + Isovaleryl-CoA <=> 3-methylbutanoyl-ACP,isovaleryl-ACP + CoA  (cytosol)
   Genes: BB93_RS18030 or BB93_RS17255 or BB93_RS27325
   MetaNetX MNXR53358

13. hexadecanoyl-ACP[acyl-carrier-protein] transferase (PMTCOATA), EC 2.3.1.180
   CoA + Palmitoyl-ACP (n-C16:0ACP) <=> acyl carrier protein + Palmitoyl-CoA (n-C16:0CoA)  (cytosol)
   Genes: BB93_RS18030 or BB93_RS17255 or BB93_RS27325
   MetaNetX MNXR78083

14. stearyl-ACP[acyl-carrier-protein] transferase (STCOATA), EC 2.3.1.180
   CoA + Octadecanoyl-ACP (n-C18:0ACP) <=> acyl carrier protein + Stearoyl-CoA (n-C18:0CoA)  (cytosol)
   Genes: BB93_RS18030 or BB93_RS27325 or BB93_RS17255
   MetaNetX MNXR53368

15. tetradecanoyl-ACP[acyl-carrier-protein] transferase (TDCOATA), EC 2.3.1.180
   CoA + Myristoyl-ACP (n-C14:0ACP) <=> acyl carrier protein + Tetradecanoyl-CoA (n-C14:0CoA)  (cytosol)
   Genes: BB93_RS17255 or BB93_RS27325 or BB93_RS18030
   MetaNetX MNXR53366

16. myristoyl-1-acylglycerol-3-phosphate O-acyltransferase (ACOAAGPAT140), EC 2.3.1.51
   1-tetradecanoyl-sn-glycerol 3-phosphate + Tetradecanoyl-CoA (n-C14:0CoA) => CoA + 1,2-ditetradecanoyl-sn-glycerol 3-phosphate  (cytosol)
   Genes: BB93_RS07840 or WP_000965712.1 or WP_001302735.1
   MetaNetX MNXR94333

17. CDP-diacylglycerol synthetase (n-C14:0) (DASYN140), EC 2.7.7.41
   CTP + H+ + 1,2-ditetradecanoyl-sn-glycerol 3-phosphate => CDP-1,2-ditetradecanoylglycerol + Diphosphate  (cytosol)
   Genes: BB93_RS22780 or WP_000922446.1 or WP_000890958.1 or BB93_RS15595
   MetaNetX MNXR82152

18. CDP-Diacylglycerol pyrophostatase (n-C14:0) (CDAPPA140), EC 3.6.1.26
   CDP-1,2-ditetradecanoylglycerol + H2O => CMP + 2 H+ + 1,2-ditetradecanoyl-sn-glycerol 3-phosphate  (cytosol)
   Genes: WP_000708998.1 or BB93_RS03515
   MetaNetX MNXR81884

19. Phosphatidylglycerol synthase (n-C14:0) (PGSA140), EC 2.7.8.5
   CDP-1,2-ditetradecanoylglycerol + Glycerol 3-phosphate => CMP + H+ + Phosphatidylglycerophosphate (ditetradecanoyl, n-C14:0)  (cytosol)
   Genes: BB93_RS15600 or BB93_RS13195 or WP_001160187.1
   MetaNetX MNXR69693

20. phosphatidylglycerol phosphate phosphatase (n-C14:0) (PGPP140), EC 3.1.3.27
   H2O + Phosphatidylglycerophosphate (ditetradecanoyl, n-C14:0) => Phosphatidylglycerol (ditetradecanoyl, n-C14:0) + phosphate  (cytosol)
   Genes: (BB93_RS21250 or WP_000154043.1) or (WP_001256538.1 or BB93_RS16080)
   MetaNetX MNXR94243

21. myristoyl-cardiolipin synthase (CLPNS140), EC 2.7.8.-
   2 Phosphatidylglycerol (ditetradecanoyl, n-C14:0) <=> cardiolipin (tetratetradecanoyl, n-C14:0) + Glycerol  (cytosol)
   Genes: BB93_RS16485 or BB93_RS19520
   MetaNetX MNXR94338

22. palmitoyl-cardiolipin synthase (CLPNS160), EC 2.7.8.-
   2 Phosphatidylglycerol (dihexadecanoyl, n-C16:0) <=> cardiolipin (tetrahexadecanoyl, n-C16:0) + Glycerol  (cytosol)
   Genes: BB93_RS19520 or BB93_RS16485
   MetaNetX MNXR80553

23. stearoyl-cardiolipin synthase (CLPNS180), EC 2.7.8.-
   2 Phosphatidylglycerol (dioctadecanoyl, n-C18:0) <=> cardiolipin (tetraoctadecanoyl, n-C18:0) + Glycerol  (cytosol)
   Genes: BB93_RS16485 or BB93_RS19520
   MetaNetX MNXR80555

24. anteisopentadecanoyl-cardiolipin synthase (CLPNSAI15), EC 2.7.8.-
   2 Phosphatidylglycerol (12-methyl-tetradecanoyl, anteiso-C15) <=> cardiolipin (12-methyl-tetradecanoyl, anteiso-C15) + Glycerol  (cytosol)
   Genes: BB93_RS16485 or BB93_RS19520
   MetaNetX MNXR80560

25. anteisoheptadecanoyl-cardiolipin synthase (CLPNSAI17), EC 2.7.8.-
   2 Phosphatidylglycerol (14-methyl-hexadecanoyl, anteiso-C17) <=> cardiolipin (14-methyl-hexadecanoyl, anteiso-C17) + Glycerol  (cytosol)
   Genes: BB93_RS19520 or BB93_RS16485
   MetaNetX MNXR80557

26. isotetradecanoyl-cardiolipin synthase (CLPNSI14), EC 2.7.8.-
   2 Phosphatidylglycerol (12-methyltridecanoyl, iso-C14) <=> cardiolipin (12-methyl-tridecanoyl, iso-C14) + Glycerol  (cytosol)
   Genes: BB93_RS19520 or BB93_RS16485
   MetaNetX MNXR80558

27. isopentadecanoyl-cardiolipin synthase (CLPNSI15), EC 2.7.8.-
   2 Phosphatidylglycerol (13-methyltetradecanoyl, iso-C15) <=> cardiolipin (13-methyl-tetradecanoyl, iso-C15) + Glycerol  (cytosol)
   Genes: BB93_RS16485 or BB93_RS19520
   MetaNetX MNXR80559

28. isohexadecanoyl-cardiolipin synthase (CLPNSI16), EC 2.7.8.-
   2 Phosphatidylglycerol (14-methylpentadecanoyl, iso-C16) <=> cardiolipin (14-methyl-pentadecanoyl, iso-C16) + Glycerol  (cytosol)
   Genes: BB93_RS16485 or BB93_RS19520
   MetaNetX MNXR80561

29. isoheptadecanoyl-cardiolipin synthase (CLPNSI17), EC 2.7.8.-
   2 Phosphatidylglycerol (15-methyl-hexadecanoyl, iso-C17) <=> cardiolipin (15-methyl-hexadecanoyl, iso-C17) + Glycerol  (cytosol)
   Genes: BB93_RS16485 or BB93_RS19520
   MetaNetX MNXR80556

30. Glycerol dehydrogenase (GLYCDx), EC 1.1.1.6
   Glycerol + NAD+ => glycerone + H+ + NADH  (cytosol)
   Genes: (WP_000374012.1 or BB93_RS20570 or BB93_RS03355) or (BB93_RS20570 or BB93_RS03355 or WP_000374012.1)
   MetaNetX MNXR69172

31. Glycerol Kinase (GLYK), EC 2.7.1.30
   ATP + Glycerol => ADP + Glycerol 3-phosphate + H+  (cytosol)
   Genes: BB93_RS03480 or WP_000136788.1
   Rhea 21647; KEGG R00847; MetaNetX MNXR100348

32. glycerol-3-phosphate acyltransferase (C12:0) (G3PAT120), EC 2.3.1.15
   Dodecanoyl-ACP (n-C12:0ACP) + Glycerol 3-phosphate => 1-acyl-sn-glycerol 3-phosphate(2-) + acyl carrier protein  (cytosol)
   Genes: (WP_001272796.1 or BB93_RS02865) or (BB93_RS17265 and BB93_RS07645)
   MetaNetX MNXR55513

33. 1-tetradecanoyl-sn-glycerol 3-phosphate O-acyltransferase (n-C12:0) (AGPAT120), EC 2.3.1.51
   1-acyl-sn-glycerol 3-phosphate(2-) + Dodecanoyl-ACP (n-C12:0ACP) => acyl carrier protein + 1,2-didodecanoyl-sn-glycerol 3-phosphate  (cytosol)
   Genes: BB93_RS07840 or WP_000965712.1 or WP_001302735.1
   MetaNetX MNXR68311

34. CDP-diacylglycerol synthetase (n-C12:0) (DASYN120), EC 2.7.7.41
   CTP + H+ + 1,2-didodecanoyl-sn-glycerol 3-phosphate => CDP-1,2-didodecanoylglycerol + Diphosphate  (cytosol)
   Genes: BB93_RS22780 or WP_000922446.1 or BB93_RS15595 or WP_000890958.1
   MetaNetX MNXR68647

35. CDP-Diacylglycerol pyrophostatase (n-C12:0) (CDAPPA120), EC 3.6.1.26
   CDP-1,2-didodecanoylglycerol + H2O => CMP + 2 H+ + 1,2-didodecanoyl-sn-glycerol 3-phosphate  (cytosol)
   Genes: BB93_RS03515 or WP_000708998.1
   MetaNetX MNXR68488

36. Phosphatidylglycerol synthase (n-C12:0) (PGSA120), EC 2.7.8.5
   CDP-1,2-didodecanoylglycerol + Glycerol 3-phosphate => CMP + H+ + Phosphatidylglycerophosphate (didodecanoyl, n-C12:0)  (cytosol)
   Genes: BB93_RS13195 or BB93_RS15600 or WP_001160187.1
   MetaNetX MNXR69692

37. phosphatidylglycerol phosphate phosphatase (n-C14:0) (PGPP120), EC 3.1.3.27
   H2O + Phosphatidylglycerophosphate (didodecanoyl, n-C12:0) => Phosphatidylglycerol (didodecanoyl, n-C12:0) + phosphate  (cytosol)
   Genes: (BB93_RS21250 or WP_000154043.1) or (WP_001256538.1 or BB93_RS16080)
   MetaNetX MNXR69680

38. Phosphatidylserine syntase (n-C12:0) (PSSA120), EC 2.7.8.8
   CDP-1,2-didodecanoylglycerol + L-serine => CMP + H+ + phosphatidylserine (didodecanoyl, n-C12:0)  (cytosol)
   Genes: BB93_RS09980
   MetaNetX MNXR69812

39. Phosphatidylserine decarboxylase (n-C12:0) (PSD120), EC 4.1.1.65
   H+ + phosphatidylserine (didodecanoyl, n-C12:0) => CO2 + phosphatidylethanolamine (didodecanoyl, n-C12:0)  (cytosol)
   Genes: BB93_RS02270
   MetaNetX MNXR84034

40. Lysophospholipase L1 (2-acylglycerophosphotidate, n-C12:0) (LPLIPAL1A120), EC 3.1.1.5
   1-acyl-sn-glycerol 3-phosphate(2-) + H2O => laurate + Glycerol 3-phosphate + H+  (cytosol)
   Genes: BB93_RS03950 or WP_000487652.1
   MetaNetX MNXR3269

41. glycerol-3-phosphate acyltransferase (C14:0) (G3PAT140), EC 2.3.1.15
   Glycerol 3-phosphate + Myristoyl-ACP (n-C14:0ACP) => 1-tetradecanoyl-sn-glycerol 3-phosphate + acyl carrier protein  (cytosol)
   Genes: (WP_001272796.1 or BB93_RS02865) or (BB93_RS07645 and BB93_RS17265)
   MetaNetX MNXR69065

42. 1-tetradecanoyl-sn-glycerol 3-phosphate O-acyltransferase (n-C14:0) (AGPAT140), EC 2.3.1.51
   1-tetradecanoyl-sn-glycerol 3-phosphate + Myristoyl-ACP (n-C14:0ACP) => acyl carrier protein + 1,2-ditetradecanoyl-sn-glycerol 3-phosphate  (cytosol)
   Genes: WP_001302735.1 or BB93_RS07840 or WP_000965712.1
   MetaNetX MNXR81582

43. Lysophospholipase L1 (2-acylglycerophosphotidate, n-C14:0) (LPLIPAL1A140), EC 3.1.1.5
   1-tetradecanoyl-sn-glycerol 3-phosphate + H2O => Glycerol 3-phosphate + H+ + tetradecanoate (n-C14:0)  (cytosol)
   Genes: WP_000487652.1 or BB93_RS03950
   MetaNetX MNXR3270

44. glycerol-3-phosphate acyltransferase (C14:1) (G3PAT141), EC 2.3.1.15
   Glycerol 3-phosphate + cis-tetradec-7-enoyl-[acyl-carrier protein] (n-C14:1) => 1-tetradec-7-enoyl-sn-glycerol 3-phosphate + acyl carrier protein  (cytosol)
   Genes: (BB93_RS02865 or WP_001272796.1) or (BB93_RS07645 and BB93_RS17265)
   MetaNetX MNXR69066

45. 1-tetradec-7-enoyl-sn-glycerol 3-phosphate O-acyltransferase (n-C14:1) (AGPAT141), EC 2.3.1.51
   1-tetradec-7-enoyl-sn-glycerol 3-phosphate + cis-tetradec-7-enoyl-[acyl-carrier protein] (n-C14:1) => acyl carrier protein + 1,2-ditetradec-7-enoyl-sn-glycerol 3-phosphate  (cytosol)
   Genes: WP_001302735.1 or BB93_RS07840 or WP_000965712.1
   MetaNetX MNXR68313

46. CDP-diacylglycerol synthetase (n-C14:1) (DASYN141), EC 2.7.7.41
   CTP + H+ + 1,2-ditetradec-7-enoyl-sn-glycerol 3-phosphate => CDP-1,2-ditetradec-7-enoylglycerol + Diphosphate  (cytosol)
   Genes: WP_000922446.1 or WP_000890958.1 or BB93_RS15595 or BB93_RS22780
   MetaNetX MNXR68649

47. CDP-Diacylglycerol pyrophostatase (n-C14:1) (CDAPPA141), EC 3.6.1.26
   CDP-1,2-ditetradec-7-enoylglycerol + H2O => CMP + 2 H+ + 1,2-ditetradec-7-enoyl-sn-glycerol 3-phosphate  (cytosol)
   Genes: WP_000708998.1 or BB93_RS03515
   MetaNetX MNXR68490

48. Phosphatidylglycerol synthase (n-C14:1) (PGSA141), EC 2.7.8.5
   CDP-1,2-ditetradec-7-enoylglycerol + Glycerol 3-phosphate => CMP + H+ + Phosphatidylglycerophosphate (ditetradec-7-enoyl, n-C14:1)  (cytosol)
   Genes: WP_001160187.1 or BB93_RS15600 or BB93_RS13195
   MetaNetX MNXR69694

49. phosphatidylglycerol phosphate phosphatase (n-C14:1) (PGPP141), EC 3.1.3.27
   H2O + Phosphatidylglycerophosphate (ditetradec-7-enoyl, n-C14:1) => Phosphatidylglycerol (ditetradec-7-enoyl, n-C14:1) + phosphate  (cytosol)
   Genes: (BB93_RS21250 or WP_000154043.1) or (WP_001256538.1 or BB93_RS16080)
   MetaNetX MNXR94244

50. Phosphatidylserine syntase (n-C14:1) (PSSA141), EC 2.7.8.8
   CDP-1,2-ditetradec-7-enoylglycerol + L-serine => CMP + H+ + phosphatidylserine (ditetradec-7-enoyl, n-C14:1)  (cytosol)
   Genes: BB93_RS09980
   MetaNetX MNXR69814

51. Phosphatidylserine decarboxylase (n-C14:1) (PSD141), EC 4.1.1.65
   H+ + phosphatidylserine (ditetradec-7-enoyl, n-C14:1) => CO2 + phosphatidylethanolamine (ditetradec-7-enoyl, n-C14:1)  (cytosol)
   Genes: BB93_RS02270
   MetaNetX MNXR94266

52. Lysophospholipase L1 (2-acylglycerophosphotidate, n-C14:1) (LPLIPAL1A141), EC 3.1.1.5
   1-tetradec-7-enoyl-sn-glycerol 3-phosphate + H2O => Glycerol 3-phosphate + H+ + tetradecenoate (n-C14:1)  (cytosol)
   Genes: BB93_RS03950 or WP_000487652.1
   MetaNetX MNXR69333

53. glycerol-3-phosphate acyltransferase (C16:0) (G3PAT160), EC 2.3.1.15
   Glycerol 3-phosphate + Palmitoyl-ACP (n-C16:0ACP) => 1-hexadecanoyl-sn-glycerol 3-phosphate + acyl carrier protein  (cytosol)
   Genes: (WP_001272796.1 or BB93_RS02865) or (BB93_RS07645 and BB93_RS17265)
   MetaNetX MNXR69067

54. palmitoyl-1-acylglycerol-3-phosphate O-acyltransferase (ACOAAGPAT160), EC 2.3.1.51
   1-hexadecanoyl-sn-glycerol 3-phosphate + Palmitoyl-CoA (n-C16:0CoA) => CoA + 1,2-dihexadecanoyl-sn-glycerol 3-phosphate  (cytosol)
   Genes: WP_001302735.1 or WP_000965712.1 or BB93_RS07840
   MetaNetX MNXR94332

55. CDP-diacylglycerol synthetase (n-C16:0) (DASYN160), EC 2.7.7.41
   CTP + H+ + 1,2-dihexadecanoyl-sn-glycerol 3-phosphate => CDP-1,2-dihexadecanoylglycerol + Diphosphate  (cytosol)
   Genes: BB93_RS22780 or WP_000890958.1 or BB93_RS15595 or WP_000922446.1
   MetaNetX MNXR82153

56. CDP-Diacylglycerol pyrophostatase (n-C16:0) (CDAPPA160), EC 3.6.1.26
   CDP-1,2-dihexadecanoylglycerol + H2O => CMP + 2 H+ + 1,2-dihexadecanoyl-sn-glycerol 3-phosphate  (cytosol)
   Genes: BB93_RS03515 or WP_000708998.1
   MetaNetX MNXR81885

57. Phosphatidylglycerol synthase (n-C16:0) (PGSA160), EC 2.7.8.5
   CDP-1,2-dihexadecanoylglycerol + Glycerol 3-phosphate => CMP + H+ + Phosphatidylglycerophosphate (dihexadecanoyl, n-C16:0)  (cytosol)
   Genes: WP_001160187.1 or BB93_RS15600 or BB93_RS13195
   MetaNetX MNXR69695

58. phosphatidylglycerol phosphate phosphatase (n-C16:0) (PGPP160), EC 3.1.3.27
   H2O + Phosphatidylglycerophosphate (dihexadecanoyl, n-C16:0) => Phosphatidylglycerol (dihexadecanoyl, n-C16:0) + phosphate  (cytosol)
   Genes: (BB93_RS21250 or WP_000154043.1) or (BB93_RS16080 or WP_001256538.1)
   MetaNetX MNXR69683

59. Phosphatidylserine syntase (n-C16:0) (PSSA160), EC 2.7.8.8
   CDP-1,2-dihexadecanoylglycerol + L-serine => CMP + H+ + phosphatidylserine (dihexadecanoyl, n-C16:0)  (cytosol)
   Genes: BB93_RS09980
   MetaNetX MNXR69815

60. Phosphatidylserine decarboxylase (n-C16:0) (PSD160), EC 4.1.1.65
   H+ + phosphatidylserine (dihexadecanoyl, n-C16:0) => CO2 + phosphatidylethanolamine (dihexadecanoyl, n-C16:0)  (cytosol)
   Genes: BB93_RS02270
   MetaNetX MNXR69804

61. 1-hexadecanoyl-sn-glycerol 3-phosphate O-acyltransferase (n-C16:0) (AGPAT160), EC 2.3.1.51
   1-hexadecanoyl-sn-glycerol 3-phosphate + Palmitoyl-ACP (n-C16:0ACP) => acyl carrier protein + 1,2-dihexadecanoyl-sn-glycerol 3-phosphate  (cytosol)
   Genes: WP_001302735.1 or WP_000965712.1 or BB93_RS07840
   MetaNetX MNXR81583

62. Lysophospholipase L1 (2-acylglycerophosphotidate, n-C16:0) (LPLIPAL1A160), EC 3.1.1.5
   1-hexadecanoyl-sn-glycerol 3-phosphate + H2O => Glycerol 3-phosphate + H+ + Hexadecanoate (n-C16:0)  (cytosol)
   Genes: BB93_RS03950 or WP_000487652.1
   MetaNetX MNXR69334

63. glycerol-3-phosphate acyltransferase (C16:1) (G3PAT161), EC 2.3.1.15
   Glycerol 3-phosphate + cis-hexadec-9-enoyl-[acyl-carrier protein] (n-C16:1) => 1-hexadec-9-enoyl-sn-glycerol 3-phosphate + acyl carrier protein  (cytosol)
   Genes: (WP_001272796.1 or BB93_RS02865) or (BB93_RS17265 and BB93_RS07645)
   MetaNetX MNXR82925

64. 1-hexadec-7-enoyl-sn-glycerol 3-phosphate O-acyltransferase (n-C16:1) (AGPAT161), EC 2.3.1.51
   1-hexadec-9-enoyl-sn-glycerol 3-phosphate + cis-hexadec-9-enoyl-[acyl-carrier protein] (n-C16:1) => acyl carrier protein + 1,2-dihexadec-9-enoyl-sn-glycerol 3-phosphate  (cytosol)
   Genes: WP_001302735.1 or WP_000965712.1 or BB93_RS07840
   MetaNetX MNXR81585

65. CDP-diacylglycerol synthetase (n-C16:1) (DASYN161), EC 2.7.7.41
   CTP + H+ + 1,2-dihexadec-9-enoyl-sn-glycerol 3-phosphate => CDP-1,2-dihexadec-9-enoylglycerol + Diphosphate  (cytosol)
   Genes: BB93_RS22780 or WP_000922446.1 or WP_000890958.1 or BB93_RS15595
   MetaNetX MNXR68652

66. CDP-Diacylglycerol pyrophostatase (n-C16:1) (CDAPPA161), EC 3.6.1.26
   CDP-1,2-dihexadec-9-enoylglycerol + H2O => CMP + 2 H+ + 1,2-dihexadec-9-enoyl-sn-glycerol 3-phosphate  (cytosol)
   Genes: WP_000708998.1 or BB93_RS03515
   MetaNetX MNXR68493

67. Phosphatidylglycerol synthase (n-C16:1) (PGSA161), EC 2.7.8.5
   CDP-1,2-dihexadec-9-enoylglycerol + Glycerol 3-phosphate => CMP + H+ + Phosphatidylglycerophosphate (dihexadec-9-enoyl, n-C16:1)  (cytosol)
   Genes: WP_001160187.1 or BB93_RS13195 or BB93_RS15600
   MetaNetX MNXR69697

68. phosphatidylglycerol phosphate phosphatase (n-C16:1) (PGPP161), EC 3.1.3.27
   H2O + Phosphatidylglycerophosphate (dihexadec-9-enoyl, n-C16:1) => Phosphatidylglycerol (dihexadec-9-enoyl, n-C16:1) + phosphate  (cytosol)
   Genes: (BB93_RS21250 or WP_000154043.1) or (BB93_RS16080 or WP_001256538.1)
   MetaNetX MNXR69685

69. Phosphatidylserine syntase (n-C16:1) (PSSA161), EC 2.7.8.8
   CDP-1,2-dihexadec-9-enoylglycerol + L-serine => CMP + H+ + phosphatidylserine (dihexadec-9-enoyl, n-C16:1)  (cytosol)
   Genes: BB93_RS09980
   MetaNetX MNXR69816

70. Phosphatidylserine decarboxylase (n-C16:1) (PSD161), EC 4.1.1.65
   H+ + phosphatidylserine (dihexadec-9-enoyl, n-C16:1) => CO2 + phosphatidylethanolamine (dihexadec-9enoyl, n-C16:1)  (cytosol)
   Genes: BB93_RS02270
   MetaNetX MNXR84036

71. Lysophospholipase L1 (2-acylglycerophosphotidate, n-C16:1) (LPLIPAL1A161), EC 3.1.1.5
   1-hexadec-9-enoyl-sn-glycerol 3-phosphate + H2O => Glycerol 3-phosphate + H+ + Hexadecenoate (n-C16:1)  (cytosol)
   Genes: WP_000487652.1 or BB93_RS03950
   MetaNetX MNXR80380

72. glycerol-3-phosphate acyltransferase (C18:0) (G3PAT180), EC 2.3.1.15
   Glycerol 3-phosphate + Octadecanoyl-ACP (n-C18:0ACP) => 1-octadecanoyl-sn-glycerol 3-phosphate + acyl carrier protein  (cytosol)
   Genes: (WP_001272796.1 or BB93_RS02865) or (BB93_RS17265 and BB93_RS07645)
   MetaNetX MNXR82926

73. stearoyl-1-acylglycerol-3-phosphate O-acyltransferase (ACOAAGPAT180), EC 2.3.1.51
   1-octadecanoyl-sn-glycerol 3-phosphate + Stearoyl-CoA (n-C18:0CoA) => CoA + 1,2-dioctadecanoyl-sn-glycerol 3-phosphate  (cytosol)
   Genes: BB93_RS07840 or WP_000965712.1 or WP_001302735.1
   MetaNetX MNXR94334

74. CDP-diacylglycerol synthetase (n-C18:0) (DASYN180), EC 2.7.7.41
   CTP + H+ + 1,2-dioctadecanoyl-sn-glycerol 3-phosphate => CDP-1,2-dioctadecanoylglycerol + Diphosphate  (cytosol)
   Genes: BB93_RS22780 or WP_000922446.1 or BB93_RS15595 or WP_000890958.1
   MetaNetX MNXR82154

75. CDP-Diacylglycerol pyrophostatase (n-C18:0) (CDAPPA180), EC 3.6.1.26
   CDP-1,2-dioctadecanoylglycerol + H2O => CMP + 2 H+ + 1,2-dioctadecanoyl-sn-glycerol 3-phosphate  (cytosol)
   Genes: WP_000708998.1 or BB93_RS03515
   MetaNetX MNXR81886

76. Phosphatidylglycerol synthase (n-C18:0) (PGSA180), EC 2.7.8.5
   CDP-1,2-dioctadecanoylglycerol + Glycerol 3-phosphate => CMP + H+ + Phosphatidylglycerophosphate (dioctadecanoyl, n-C18:0)  (cytosol)
   Genes: BB93_RS13195 or BB93_RS15600 or WP_001160187.1
   MetaNetX MNXR69698

77. phosphatidylglycerol phosphate phosphatase (n-C18:0) (PGPP180), EC 3.1.3.27
   H2O + Phosphatidylglycerophosphate (dioctadecanoyl, n-C18:0) => Phosphatidylglycerol (dioctadecanoyl, n-C18:0) + phosphate  (cytosol)
   Genes: (WP_000154043.1 or BB93_RS21250) or (BB93_RS16080 or WP_001256538.1)
   MetaNetX MNXR69686

78. Phosphatidylserine syntase (n-C18:0) (PSSA180), EC 2.7.8.8
   CDP-1,2-dioctadecanoylglycerol + L-serine => CMP + H+ + phosphatidylserine (dioctadecanoyl, n-C18:0)  (cytosol)
   Genes: BB93_RS09980
   MetaNetX MNXR69817

79. Phosphatidylserine decarboxylase (n-C18:0) (PSD180), EC 4.1.1.65
   H+ + phosphatidylserine (dioctadecanoyl, n-C18:0) => CO2 + phosphatidylethanolamine (dioctadecanoyl, n-C18:0)  (cytosol)
   Genes: BB93_RS02270
   MetaNetX MNXR69806

80. 1-octadecanoyl-sn-glycerol 3-phosphate O-acyltransferase (n-C18:0) (AGPAT180), EC 2.3.1.51
   1-octadecanoyl-sn-glycerol 3-phosphate + Octadecanoyl-ACP (n-C18:0ACP) => acyl carrier protein + 1,2-dioctadecanoyl-sn-glycerol 3-phosphate  (cytosol)
   Genes: BB93_RS07840 or WP_000965712.1 or WP_001302735.1
   MetaNetX MNXR81586

81. Lysophospholipase L1 (2-acylglycerophosphotidate, n-C18:0) (LPLIPAL1A180), EC 3.1.1.5
   1-octadecanoyl-sn-glycerol 3-phosphate + H2O => Glycerol 3-phosphate + H+ + octadecanoate (n-C18:0)  (cytosol)
   Genes: BB93_RS03950 or WP_000487652.1
   MetaNetX MNXR69336

82. glycerol-3-phosphate acyltransferase (C18:1) (G3PAT181), EC 2.3.1.15
   Glycerol 3-phosphate + cis-octadec-11-enoyl-[acyl-carrier protein] (n-C18:1) => 1-octadec-11-enoyl-sn-glycerol 3-phosphate + acyl carrier protein  (cytosol)
   Genes: (WP_001272796.1 or BB93_RS02865) or (BB93_RS07645 and BB93_RS17265)
   MetaNetX MNXR82928

83. 1-octadec-7-enoyl-sn-glycerol 3-phosphate O-acyltransferase (n-C18:1) (AGPAT181), EC 2.3.1.51
   1-octadec-11-enoyl-sn-glycerol 3-phosphate + cis-octadec-11-enoyl-[acyl-carrier protein] (n-C18:1) => acyl carrier protein + 1,2-dioctadec-11-enoyl-sn-glycerol 3-phosphate  (cytosol)
   Genes: WP_000965712.1 or BB93_RS07840 or WP_001302735.1
   MetaNetX MNXR81588

84. CDP-diacylglycerol synthetase (n-C18:1) (DASYN181), EC 2.7.7.41
   CTP + H+ + 1,2-dioctadec-11-enoyl-sn-glycerol 3-phosphate => CDP-1,2-dioctadec-11-enoylglycerol + Diphosphate  (cytosol)
   Genes: WP_000922446.1 or WP_000890958.1 or BB93_RS15595 or BB93_RS22780
   MetaNetX MNXR68654

85. CDP-Diacylglycerol pyrophostatase (n-C18:1) (CDAPPA181), EC 3.6.1.26
   CDP-1,2-dioctadec-11-enoylglycerol + H2O => CMP + 2 H+ + 1,2-dioctadec-11-enoyl-sn-glycerol 3-phosphate  (cytosol)
   Genes: BB93_RS03515 or WP_000708998.1
   MetaNetX MNXR68495

86. Phosphatidylglycerol synthase (n-C18:1) (PGSA181), EC 2.7.8.5
   CDP-1,2-dioctadec-11-enoylglycerol + Glycerol 3-phosphate => CMP + H+ + Phosphatidylglycerophosphate (dioctadec-11-enoyl, n-C18:1)  (cytosol)
   Genes: WP_001160187.1 or BB93_RS15600 or BB93_RS13195
   MetaNetX MNXR69699

87. phosphatidylglycerol phosphate phosphatase (n-C18:1) (PGPP181), EC 3.1.3.27
   H2O + Phosphatidylglycerophosphate (dioctadec-11-enoyl, n-C18:1) => Phosphatidylglycerol (dioctadec-11-enoyl, n-C18:1) + phosphate  (cytosol)
   Genes: (BB93_RS21250 or WP_000154043.1) or (WP_001256538.1 or BB93_RS16080)
   MetaNetX MNXR69687

88. Phosphatidylserine syntase (n-C18:1) (PSSA181), EC 2.7.8.8
   CDP-1,2-dioctadec-11-enoylglycerol + L-serine => CMP + H+ + phosphatidylserine (dioctadec-11-enoyl, n-C18:1)  (cytosol)
   Genes: BB93_RS09980
   MetaNetX MNXR69818

89. Phosphatidylserine decarboxylase (n-C18:1) (PSD181), EC 4.1.1.65
   H+ + phosphatidylserine (dioctadec-11-enoyl, n-C18:1) => CO2 + phosphatidylethanolamine (dioctadec-11-enoyl, n-C18:1)  (cytosol)
   Genes: BB93_RS02270
   MetaNetX MNXR69807

90. Lysophospholipase L1 (2-acylglycerophosphotidate, n-C18:1) (LPLIPAL1A181), EC 3.1.1.5
   1-octadec-11-enoyl-sn-glycerol 3-phosphate + H2O => Glycerol 3-phosphate + H+ + octadecenoate (n-C18:1)  (cytosol)
   Genes: WP_000487652.1 or BB93_RS03950
   MetaNetX MNXR69337

91. anteisopentadecanoyl-glycerol-3-phosphate O-acyltransferase (G3PATAI15), EC 2.3.1.15
   fa4coa,Anteiso-C15:0 CoA Anteisopentadecanoyl-CoA + Glycerol 3-phosphate + H+ => 1-anteisopentadecanoyl-sn-glycerol 3-phosphate (12-methyl-tetradecanoyl, anteiso-C15) + CoA  (cytosol)
   Genes: (BB93_RS02865 or WP_001272796.1) or (BB93_RS17265 and BB93_RS07645)
   MetaNetX MNXR28666

92. anteisopentadecanoyl-1-acylglycerol-3-phosphate O-acyltransferase (ACOAAGPATAI15), EC 2.3.1.51
   1-anteisopentadecanoyl-sn-glycerol 3-phosphate (12-methyl-tetradecanoyl, anteiso-C15) + fa4coa,Anteiso-C15:0 CoA Anteisopentadecanoyl-CoA => CoA + H+ + 1,2-dianteisopentadecanoyl-sn-glycerol 3-phosphate (12-methyl-tetradecanoyl, anteiso-C15)  (cytosol)
   Genes: WP_001302735.1 or WP_000965712.1 or BB93_RS07840
   MetaNetX MNXR28675

93. anteisopentadecanoyl-phosphatidate cytidylyltransferase (DASYNAI15), EC 2.7.7.41
   CTP + H+ + 1,2-dianteisopentadecanoyl-sn-glycerol 3-phosphate (12-methyl-tetradecanoyl, anteiso-C15) => CDP-1,2-dianteisopentadecanoylglycerol (12-methyl-tetradecanoyl, anteiso-C15) + Diphosphate  (cytosol)
   Genes: BB93_RS22780 or BB93_RS15595 or WP_000890958.1 or WP_000922446.1
   MetaNetX MNXR80505

94. anteisopentadecanoyl-CDPdiacylglycerolsn-glycerol-3-phosphate 3-phosphatidyltransferase (PGSAAI15), EC 2.7.8.5
   CDP-1,2-dianteisopentadecanoylglycerol (12-methyl-tetradecanoyl, anteiso-C15) + Glycerol 3-phosphate => CMP + H+ + Phosphatidylglycerophosphate (12-methyl-tetradecanoyl, anteiso-C15)  (cytosol)
   Genes: WP_001160187.1 or BB93_RS13195 or BB93_RS15600
   MetaNetX MNXR28720

95. anteisopentadecanoyl-Phosphatidylglycerophosphate phosphohydrolase (PGPPAI15), EC 3.1.3.27
   H2O + Phosphatidylglycerophosphate (12-methyl-tetradecanoyl, anteiso-C15) => Phosphatidylglycerol (12-methyl-tetradecanoyl, anteiso-C15) + phosphate  (cytosol)
   Genes: (BB93_RS21250 or WP_000154043.1) or (BB93_RS16080 or WP_001256538.1)
   MetaNetX MNXR28726

96. anteisopentadecanoyl-CDPdiacylglycerol-serine O-phosphatidyltransferase (PSSAAI15), EC 2.7.8.8
   CDP-1,2-dianteisopentadecanoylglycerol (12-methyl-tetradecanoyl, anteiso-C15) + L-serine => CMP + H+ + Phosphatidylserine (12-methyl-tetradecanoyl, anteiso-C15)  (cytosol)
   Genes: BB93_RS09980
   MetaNetX MNXR28687

97. anteisopentadecanoyl-phosphatidylserine decarboxylase (PSDAI15), EC 4.1.1.65
   H+ + Phosphatidylserine (12-methyl-tetradecanoyl, anteiso-C15) => CO2 + Phosphatidylethanolamine (12-methyl-tetradecanoyl, anteiso-C15)  (cytosol)
   Genes: BB93_RS02270
   MetaNetX MNXR28693

98. anteisoheptadecanoyl-glycerol-3-phosphate O-acyltransferase (G3PATAI17), EC 2.3.1.15
   fa12coa,Anteiso-C17:0 CoA Anteisoheptadecanoyl-CoA + Glycerol 3-phosphate => 1-anteisoheptadecanoyl-sn-glycerol 3-phosphate (14-methyl-hexadecanoyl, anteiso-C17) + CoA  (cytosol)
   Genes: (BB93_RS02865 or WP_001272796.1) or (BB93_RS17265 and BB93_RS07645)
   MetaNetX MNXR28663

99. anteisoheptadecanoyl-1-acylglycerol-3-phosphate O-acyltransferase (ACOAAGPATAI17), EC 2.3.1.51
   1-anteisoheptadecanoyl-sn-glycerol 3-phosphate (14-methyl-hexadecanoyl, anteiso-C17) + fa12coa,Anteiso-C17:0 CoA Anteisoheptadecanoyl-CoA => CoA + 1,2-dianteisoheptadecanoyl-sn-glycerol 3-phosphate (14-methyl-hexadecanoyl, anteiso-C17)  (cytosol)
   Genes: WP_001302735.1 or BB93_RS07840 or WP_000965712.1
   MetaNetX MNXR28671

100. anteisoheptadecanoyl-phosphatidate cytidylyltransferase (DASYNAI17), EC 2.7.7.41
   CTP + H+ + 1,2-dianteisoheptadecanoyl-sn-glycerol 3-phosphate (14-methyl-hexadecanoyl, anteiso-C17) => CDP-1,2-dianteisoheptadecanoylglycerol (14-methyl-hexadecanoyl, anteiso-C17) + Diphosphate  (cytosol)
   Genes: BB93_RS22780 or WP_000922446.1 or BB93_RS15595 or WP_000890958.1
   MetaNetX MNXR80502

101. anteisoheptadecanoyl-CDPdiacylglycerolsn-glycerol-3-phosphate 3-phosphatidyltransferase (PGSAAI17), EC 2.7.8.5
   CDP-1,2-dianteisoheptadecanoylglycerol (14-methyl-hexadecanoyl, anteiso-C17) + Glycerol 3-phosphate => CMP + H+ + Phosphatidylglycerophosphate (14-methyl-hexadecanoyl, anteiso-C17)  (cytosol)
   Genes: WP_001160187.1 or BB93_RS13195 or BB93_RS15600
   MetaNetX MNXR28717

102. anteisoheptadecanoyl-Phosphatidylglycerophosphate phosphohydrolase (PGPPAI17), EC 3.1.3.27
   H2O + Phosphatidylglycerophosphate (14-methyl-hexadecanoyl, anteiso-C17) => Phosphatidylglycerol (14-methyl-hexadecanoyl, anteiso-C17) + phosphate  (cytosol)
   Genes: (WP_000154043.1 or BB93_RS21250) or (BB93_RS16080 or WP_001256538.1)
   MetaNetX MNXR28723

103. anteisoheptadecanoyl-CDPdiacylglycerol-serine O-phosphatidyltransferase (PSSAAI17), EC 2.7.8.8
   CDP-1,2-dianteisoheptadecanoylglycerol (14-methyl-hexadecanoyl, anteiso-C17) + L-serine => CMP + H+ + Phosphatidylserine (14-methyl-hexadecanoyl, anteiso-C17)  (cytosol)
   Genes: BB93_RS09980
   MetaNetX MNXR28684